Pathway: Metabolic pathways - Luteibacter aegosomatis (part 1 of 6)
KEGG pathway laeg01100
Organism: Luteibacter aegosomatis (Prokaryotes > Bacteria > other Gammaproteobacteria > Luteibacter)
The steps and any description are KEGG's general ones. This genome's genes are matched to them by orthology.
Only part of this genome's gene assignments is listed here.
Class: Pathway map

Fatty acid biosynthesis, elongation (module M00083, complete in this genome)
(1) Acetyl-[acyl-carrier protein] + Malonyl-[acyl-carrier protein] <=> Acetoacetyl-[acp]. Acetyl-[acyl-carrier protein] + Malonyl-[acyl-carrier protein] <=> Acetoacetyl-[acp] + CO2 + Acyl-carrier protein (R04355, EC 2.3.1.179). Catalysed by 3-oxoacyl-[acyl-carrier-protein] synthase II: fabF (L2Y94_14115).
(2) Acetoacetyl-[acp] <=> (3R)-3-Hydroxybutanoyl-[acyl-carrier protein]. (3R)-3-Hydroxybutanoyl-[acyl-carrier protein] + NADP+ <=> Acetoacetyl-[acp] + NADPH + H+ (R04533, EC 1.1.1.100). Catalysed by 3-oxoacyl-[acyl-carrier protein] reductase: L2Y94_07930, L2Y94_10940.
(3) (3R)-3-Hydroxybutanoyl-[acyl-carrier protein] <=> But-2-enoyl-[acyl-carrier protein]. (3R)-3-Hydroxybutanoyl-[acyl-carrier protein] <=> But-2-enoyl-[acyl-carrier protein] + H2O (R04428, EC 4.2.1.59). Catalysed by 3-hydroxyacyl-[acyl-carrier-protein] dehydratase: fabZ (L2Y94_05235).
(4) But-2-enoyl-[acyl-carrier protein] <=> Butyryl-[acp]. Reaction R04429 or R04430.
(5) Butyryl-[acp] + Malonyl-[acyl-carrier protein] <=> 3-Oxohexanoyl-[acp]. Butyryl-[acp] + Malonyl-[acyl-carrier protein] <=> 3-Oxohexanoyl-[acp] + CO2 + Acyl-carrier protein (R04952, EC 2.3.1.179). Catalysed by 3-oxoacyl-[acyl-carrier-protein] synthase II: fabF.
(6) 3-Oxohexanoyl-[acp] <=> (3R)-3-Hydroxyhexanoyl-[acyl-carrier protein]. (3R)-3-Hydroxyhexanoyl-[acyl-carrier protein] + NADP+ <=> 3-Oxohexanoyl-[acp] + NADPH + H+ (R04953, EC 1.1.1.100). Catalysed by 3-oxoacyl-[acyl-carrier protein] reductase: L2Y94_07930, L2Y94_10940.
(7) (3R)-3-Hydroxyhexanoyl-[acyl-carrier protein] <=> trans-Hex-2-enoyl-[acp]. (3R)-3-Hydroxyhexanoyl-[acyl-carrier protein] <=> trans-Hex-2-enoyl-[acp] + H2O (R04954, EC 4.2.1.59). Catalysed by 3-hydroxyacyl-[acyl-carrier-protein] dehydratase: fabZ.
(8) trans-Hex-2-enoyl-[acp] <=> Hexanoyl-[acp]. Reaction R04955 or R04956.
(9) Hexanoyl-[acp] + Malonyl-[acyl-carrier protein] <=> 3-Oxooctanoyl-[acp]. Hexanoyl-[acp] + Malonyl-[acyl-carrier protein] <=> 3-Oxooctanoyl-[acp] + CO2 + Acyl-carrier protein (R04957, EC 2.3.1.179). Catalysed by 3-oxoacyl-[acyl-carrier-protein] synthase II: fabF.
(10) 3-Oxooctanoyl-[acp] <=> (3R)-3-Hydroxyoctanoyl-[acyl-carrier protein]. (3R)-3-Hydroxyoctanoyl-[acyl-carrier protein] + NADP+ <=> 3-Oxooctanoyl-[acp] + NADPH + H+ (R04536, EC 1.1.1.100). Catalysed by 3-oxoacyl-[acyl-carrier protein] reductase: L2Y94_07930, L2Y94_10940.
(11) (3R)-3-Hydroxyoctanoyl-[acyl-carrier protein] <=> trans-Oct-2-enoyl-[acp]. (3R)-3-Hydroxyoctanoyl-[acyl-carrier protein] <=> trans-Oct-2-enoyl-[acp] + H2O (R04537, EC 4.2.1.59). Catalysed by 3-hydroxyacyl-[acyl-carrier-protein] dehydratase: fabZ.
(12) trans-Oct-2-enoyl-[acp] <=> Octanoyl-[acp]. Reaction R04958 or R04959.
(13) Octanoyl-[acp] + Malonyl-[acyl-carrier protein] <=> 3-Oxodecanoyl-[acp]. Octanoyl-[acp] + Malonyl-[acyl-carrier protein] <=> 3-Oxodecanoyl-[acp] + CO2 + Acyl-carrier protein (R04960, EC 2.3.1.179). Catalysed by 3-oxoacyl-[acyl-carrier-protein] synthase II: fabF.
(14) 3-Oxodecanoyl-[acp] <=> (3R)-3-Hydroxydecanoyl-[acyl-carrier protein]. (3R)-3-Hydroxydecanoyl-[acyl-carrier protein] + NADP+ <=> 3-Oxodecanoyl-[acp] + NADPH (R04534, EC 1.1.1.100). Catalysed by 3-oxoacyl-[acyl-carrier protein] reductase: L2Y94_07930, L2Y94_10940.
(15) (3R)-3-Hydroxydecanoyl-[acyl-carrier protein] <=> trans-Dec-2-enoyl-[acp]. (3R)-3-Hydroxydecanoyl-[acyl-carrier protein] <=> trans-Dec-2-enoyl-[acp] + H2O (R04535, EC 4.2.1.59). Catalysed by 3-hydroxyacyl-[acyl-carrier-protein] dehydratase: fabZ.
(16) trans-Dec-2-enoyl-[acp] <=> Decanoyl-[acp]. Reaction R04961 or R04962.
(17) Decanoyl-[acp] + Malonyl-[acyl-carrier protein] <=> 3-Oxododecanoyl-[acp]. Decanoyl-[acp] + Malonyl-[acyl-carrier protein] <=> 3-Oxododecanoyl-[acp] + CO2 + Acyl-carrier protein (R04963, EC 2.3.1.179). Catalysed by 3-oxoacyl-[acyl-carrier-protein] synthase II: fabF.
(18) 3-Oxododecanoyl-[acp] <=> (3R)-3-Hydroxydodecanoyl-[acyl-carrier protein]. (3R)-3-Hydroxydodecanoyl-[acyl-carrier protein] + NADP+ <=> 3-Oxododecanoyl-[acp] + NADPH + H+ (R04964, EC 1.1.1.100). Catalysed by 3-oxoacyl-[acyl-carrier protein] reductase: L2Y94_07930, L2Y94_10940.
(19) (3R)-3-Hydroxydodecanoyl-[acyl-carrier protein] <=> trans-Dodec-2-enoyl-[acp]. (3R)-3-Hydroxydodecanoyl-[acyl-carrier protein] <=> trans-Dodec-2-enoyl-[acp] + H2O (R04965, EC 4.2.1.59). Catalysed by 3-hydroxyacyl-[acyl-carrier-protein] dehydratase: fabZ.
(20) trans-Dodec-2-enoyl-[acp] <=> Dodecanoyl-[acyl-carrier protein]. Reaction R04724 or R04725.
(21) Dodecanoyl-[acyl-carrier protein] + Malonyl-[acyl-carrier protein] <=> 3-Oxotetradecanoyl-[acp]. Dodecanoyl-[acyl-carrier protein] + Malonyl-[acyl-carrier protein] <=> 3-Oxotetradecanoyl-[acp] + CO2 + Acyl-carrier protein (R04726, EC 2.3.1.179). Catalysed by 3-oxoacyl-[acyl-carrier-protein] synthase II: fabF.
(22) 3-Oxotetradecanoyl-[acp] <=> (3R)-3-Hydroxytetradecanoyl-[acyl-carrier protein]. (3R)-3-Hydroxytetradecanoyl-[acyl-carrier protein] + NADP+ <=> 3-Oxotetradecanoyl-[acp] + NADPH + H+ (R04566, EC 1.1.1.100). Catalysed by 3-oxoacyl-[acyl-carrier protein] reductase: L2Y94_07930, L2Y94_10940.
(23) (3R)-3-Hydroxytetradecanoyl-[acyl-carrier protein] <=> trans-Tetradec-2-enoyl-[acp]. (3R)-3-Hydroxytetradecanoyl-[acyl-carrier protein] <=> trans-Tetradec-2-enoyl-[acp] + H2O (R04568, EC 4.2.1.59). Catalysed by 3-hydroxyacyl-[acyl-carrier-protein] dehydratase: fabZ.
(24) trans-Tetradec-2-enoyl-[acp] <=> Tetradecanoyl-[acp]. Reaction R04966 or R04967.
(25) Tetradecanoyl-[acp] + Malonyl-[acyl-carrier protein] <=> 3-Oxohexadecanoyl-[acp]. Tetradecanoyl-[acp] + Malonyl-[acyl-carrier protein] <=> 3-Oxohexadecanoyl-[acp] + CO2 + Acyl-carrier protein (R04968, EC 2.3.1.179). Catalysed by 3-oxoacyl-[acyl-carrier-protein] synthase II: fabF.
(26) 3-Oxohexadecanoyl-[acp] <=> (3R)-3-Hydroxypalmitoyl-[acyl-carrier protein]. (3R)-3-Hydroxypalmitoyl-[acyl-carrier protein] + NADP+ <=> 3-Oxohexadecanoyl-[acp] + NADPH + H+ (R04543, EC 1.1.1.100). Catalysed by 3-oxoacyl-[acyl-carrier protein] reductase: L2Y94_07930, L2Y94_10940.
(27) (3R)-3-Hydroxypalmitoyl-[acyl-carrier protein] <=> trans-Hexadec-2-enoyl-[acp]. (3R)-3-Hydroxypalmitoyl-[acyl-carrier protein] <=> trans-Hexadec-2-enoyl-[acp] + H2O (R04544, EC 4.2.1.59). Catalysed by 3-hydroxyacyl-[acyl-carrier-protein] dehydratase: fabZ.
(28) trans-Hexadec-2-enoyl-[acp] <=> Hexadecanoyl-[acp]. Reaction R04969 or R04970.

beta-Oxidation (module M00087, complete in this genome)
(1) Palmitoyl-CoA <=> trans-Hexadec-2-enoyl-CoA. Reaction R01279.
(2) trans-Hexadec-2-enoyl-CoA <=> (S)-3-Hydroxyhexadecanoyl-CoA. (S)-3-Hydroxyhexadecanoyl-CoA <=> trans-Hexadec-2-enoyl-CoA + H2O (R04738, EC 4.2.1.17). Catalysed by 3-hydroxyacyl-CoA dehydrogenase / enoyl-CoA hydratase / 3-hydroxybutyryl-CoA epimerase: L2Y94_12825.
(3) (S)-3-Hydroxyhexadecanoyl-CoA <=> 3-Oxopalmitoyl-CoA. (S)-3-Hydroxyhexadecanoyl-CoA + NAD+ <=> 3-Oxopalmitoyl-CoA + NADH + H+ (R04737, EC 1.1.1.35). Catalysed by 3-hydroxyacyl-CoA dehydrogenase / enoyl-CoA hydratase / 3-hydroxybutyryl-CoA epimerase: L2Y94_12825.
(4) 3-Oxopalmitoyl-CoA <=> Tetradecanoyl-CoA + Acetyl-CoA. Reaction R03991.
(5) Tetradecanoyl-CoA <=> trans-Tetradec-2-enoyl-CoA. Reaction R03990.
(6) trans-Tetradec-2-enoyl-CoA <=> (S)-3-Hydroxytetradecanoyl-CoA. (S)-3-Hydroxytetradecanoyl-CoA <=> trans-Tetradec-2-enoyl-CoA + H2O (R04740, EC 4.2.1.17). Catalysed by 3-hydroxyacyl-CoA dehydrogenase / enoyl-CoA hydratase / 3-hydroxybutyryl-CoA epimerase: L2Y94_12825.
(7) (S)-3-Hydroxytetradecanoyl-CoA <=> 3-Oxotetradecanoyl-CoA. (S)-3-Hydroxytetradecanoyl-CoA + NAD+ <=> 3-Oxotetradecanoyl-CoA + NADH (R04739, EC 1.1.1.35). Catalysed by 3-hydroxyacyl-CoA dehydrogenase / enoyl-CoA hydratase / 3-hydroxybutyryl-CoA epimerase: L2Y94_12825.
(8) 3-Oxotetradecanoyl-CoA <=> Lauroyl-CoA + Acetyl-CoA. Reaction R03858.
(9) Lauroyl-CoA <=> 2-trans-Dodecenoyl-CoA. Reaction R03857.
(10) 2-trans-Dodecenoyl-CoA <=> (S)-3-Hydroxydodecanoyl-CoA. (S)-3-Hydroxydodecanoyl-CoA <=> 2-trans-Dodecenoyl-CoA + H2O (R04170, EC 4.2.1.17). Catalysed by 3-hydroxyacyl-CoA dehydrogenase / enoyl-CoA hydratase / 3-hydroxybutyryl-CoA epimerase: L2Y94_12825.
(11) (S)-3-Hydroxydodecanoyl-CoA <=> 3-Oxododecanoyl-CoA. (S)-3-Hydroxydodecanoyl-CoA + NAD+ <=> 3-Oxododecanoyl-CoA + NADH + H+ (R04741, EC 1.1.1.35). Catalysed by 3-hydroxyacyl-CoA dehydrogenase / enoyl-CoA hydratase / 3-hydroxybutyryl-CoA epimerase: L2Y94_12825.
(12) 3-Oxododecanoyl-CoA <=> Decanoyl-CoA + Acetyl-CoA. Reaction R04742.
(13) Decanoyl-CoA <=> trans-Dec-2-enoyl-CoA. Reaction R04754.
(14) trans-Dec-2-enoyl-CoA <=> (S)-Hydroxydecanoyl-CoA. (S)-Hydroxydecanoyl-CoA <=> trans-Dec-2-enoyl-CoA + H2O (R04744, EC 4.2.1.17). Catalysed by 3-hydroxyacyl-CoA dehydrogenase / enoyl-CoA hydratase / 3-hydroxybutyryl-CoA epimerase: L2Y94_12825.
(15) (S)-Hydroxydecanoyl-CoA <=> 3-Oxodecanoyl-CoA. Reaction R04743.
(16) 3-Oxodecanoyl-CoA <=> Octanoyl-CoA + Acetyl-CoA. Reaction R03778.
(17) Octanoyl-CoA <=> trans-Oct-2-enoyl-CoA. Reaction R03777.
(18) trans-Oct-2-enoyl-CoA <=> (S)-3-Hydroxyoctanoyl-CoA. (S)-3-Hydroxyoctanoyl-CoA <=> trans-Oct-2-enoyl-CoA + H2O (R04746, EC 4.2.1.17). Catalysed by 3-hydroxyacyl-CoA dehydrogenase / enoyl-CoA hydratase / 3-hydroxybutyryl-CoA epimerase: L2Y94_12825.
(19) (S)-3-Hydroxyoctanoyl-CoA <=> 3-Oxooctanoyl-CoA. (S)-3-Hydroxyoctanoyl-CoA + NAD+ <=> 3-Oxooctanoyl-CoA + NADH + H+ (R04745, EC 1.1.1.35). Catalysed by 3-hydroxyacyl-CoA dehydrogenase / enoyl-CoA hydratase / 3-hydroxybutyryl-CoA epimerase: L2Y94_12825.
(20) 3-Oxooctanoyl-CoA <=> Hexanoyl-CoA + Acetyl-CoA. Reaction R04747.
(21) Hexanoyl-CoA <=> trans-Hex-2-enoyl-CoA. Reaction R04751.
(22) trans-Hex-2-enoyl-CoA <=> (S)-Hydroxyhexanoyl-CoA. (S)-Hydroxyhexanoyl-CoA <=> trans-Hex-2-enoyl-CoA + H2O (R04749, EC 4.2.1.17). Catalysed by 3-hydroxyacyl-CoA dehydrogenase / enoyl-CoA hydratase / 3-hydroxybutyryl-CoA epimerase: L2Y94_12825.
(23) (S)-Hydroxyhexanoyl-CoA <=> 3-Oxohexanoyl-CoA. (S)-Hydroxyhexanoyl-CoA + NAD+ <=> 3-Oxohexanoyl-CoA + NADH + H+ (R04748, EC 1.1.1.35). Catalysed by 3-hydroxyacyl-CoA dehydrogenase / enoyl-CoA hydratase / 3-hydroxybutyryl-CoA epimerase: L2Y94_12825.
(24) 3-Oxohexanoyl-CoA <=> Butanoyl-CoA + Acetyl-CoA. Acetyl-CoA + Butanoyl-CoA <=> CoA + 3-Oxohexanoyl-CoA (R01177, EC 2.3.1.9). Catalysed by acetyl-CoA C-acetyltransferase: L2Y94_07065, L2Y94_20210.
(25) Butanoyl-CoA <=> Crotonoyl-CoA. Reaction R01175.
(26) Crotonoyl-CoA <=> (S)-3-Hydroxybutanoyl-CoA. (S)-3-Hydroxybutanoyl-CoA <=> Crotonoyl-CoA + H2O (R03026, EC 4.2.1.150, 4.2.1.17). Catalysed by short-chain-enoyl-CoA hydratase: L2Y94_16640; 3-hydroxyacyl-CoA dehydrogenase / enoyl-CoA hydratase / 3-hydroxybutyryl-CoA epimerase: L2Y94_12825.
(27) (S)-3-Hydroxybutanoyl-CoA <=> Acetoacetyl-CoA. (S)-3-Hydroxybutanoyl-CoA + NAD+ <=> Acetoacetyl-CoA + NADH + H+ (R01975, EC 1.1.1.35). Catalysed by 3-hydroxyacyl-CoA dehydrogenase / enoyl-CoA hydratase / 3-hydroxybutyryl-CoA epimerase: L2Y94_12825.
(28) Acetoacetyl-CoA <=> Acetyl-CoA. 2 Acetyl-CoA <=> CoA + Acetoacetyl-CoA (R00238, EC 2.3.1.9). Catalysed by acetyl-CoA C-acetyltransferase: L2Y94_07065, L2Y94_20210.

Pentose phosphate pathway (Pentose phosphate cycle) (module M00004, complete in this genome)
(1) beta-D-Glucose 6-phosphate <=> D-Glucono-1,5-lactone 6-phosphate. beta-D-Glucose 6-phosphate + NADP+ <=> D-Glucono-1,5-lactone 6-phosphate + NADPH + H+ (R02736, EC 1.1.1.363, 1.1.1.49). Catalysed by glucose-6-phosphate 1-dehydrogenase: zwf (L2Y94_04365), zwf (L2Y94_11725), zwf (L2Y94_20660). Alternatively: beta-D-Glucose 6-phosphate + NAD+ <=> D-Glucono-1,5-lactone 6-phosphate + NADH + H+ (R10907, EC 1.1.1.363). Catalysed by glucose-6-phosphate 1-dehydrogenase: zwf.
(2) D-Glucono-1,5-lactone 6-phosphate <=> 6-Phospho-D-gluconate. D-Glucono-1,5-lactone 6-phosphate + H2O <=> 6-Phospho-D-gluconate (R02035, EC 3.1.1.31). Catalysed by 6-phosphogluconolactonase: pgl (L2Y94_20655).
(3) 6-Phospho-D-gluconate <=> D-Ribulose 5-phosphate. 6-Phospho-D-gluconate + NADP+ <=> D-Ribulose 5-phosphate + CO2 + NADPH + H+ (R01528, EC 1.1.1.44). Catalysed by 6-phosphogluconate dehydrogenase: gnd (L2Y94_08460), gndA (L2Y94_09145). Alternatively: 6-Phospho-D-gluconate + NAD+ <=> D-Ribulose 5-phosphate + CO2 + NADH + H+ (R10221, EC 1.1.1.343). Catalysed by 6-phosphogluconate dehydrogenase: gnd, gndA.
(4) D-Ribulose 5-phosphate <=> D-Xylulose 5-phosphate (R01529, EC 5.1.3.1). Catalysed by ribulose-phosphate 3-epimerase: rpe (L2Y94_03135).
(5) From the product of step 3: D-Ribulose 5-phosphate <=> D-Ribose 5-phosphate. D-Ribose 5-phosphate <=> D-Ribulose 5-phosphate (R01056, EC 5.3.1.6). Catalysed by ribose 5-phosphate isomerase A: rpiA (L2Y94_02485).
(6) D-Ribose 5-phosphate + D-Xylulose 5-phosphate <=> Sedoheptulose 7-phosphate + D-Glyceraldehyde 3-phosphate. Sedoheptulose 7-phosphate + D-Glyceraldehyde 3-phosphate <=> D-Ribose 5-phosphate + D-Xylulose 5-phosphate (R01641, EC 2.2.1.1). Catalysed by transketolase: tkt (L2Y94_03880).
(7) Sedoheptulose 7-phosphate + D-Glyceraldehyde 3-phosphate <=> D-Erythrose 4-phosphate + D-Fructose 6-phosphate (R08575, EC 2.2.1.2). Catalysed by transaldolase: tal (L2Y94_19355).
(8) D-Erythrose 4-phosphate + D-Xylulose 5-phosphate <=> D-Fructose 6-phosphate + D-Glyceraldehyde 3-phosphate. D-Fructose 6-phosphate + D-Glyceraldehyde 3-phosphate <=> D-Erythrose 4-phosphate + D-Xylulose 5-phosphate (R01067, EC 2.2.1.1). Catalysed by transketolase: tkt.
(9) D-Fructose 6-phosphate <=> alpha-D-Glucose 6-phosphate. alpha-D-Glucose 6-phosphate <=> D-Fructose 6-phosphate (R13199, EC 5.3.1.9). Catalysed by glucose-6-phosphate isomerase: pgi (L2Y94_13675).
(10) alpha-D-Glucose 6-phosphate <=> beta-D-Glucose 6-phosphate (R02739, EC 5.3.1.9). Catalysed by glucose-6-phosphate isomerase: pgi.

Histidine biosynthesis, PRPP => histidine (module M00026, complete in this genome)
(1) 5-Phospho-alpha-D-ribose 1-diphosphate <=> 1-(5-Phospho-D-ribosyl)-ATP. 1-(5-Phospho-D-ribosyl)-ATP + Diphosphate <=> ATP + 5-Phospho-alpha-D-ribose 1-diphosphate (R01071, EC 2.4.2.17). Catalysed by ATP phosphoribosyltransferase: hisG (L2Y94_15150).
(2) 1-(5-Phospho-D-ribosyl)-ATP <=> Phosphoribosyl-AMP. 1-(5-Phospho-D-ribosyl)-ATP + H2O <=> Phosphoribosyl-AMP + Diphosphate (R04035, EC 3.6.1.31). Catalysed by phosphoribosyl-AMP cyclohydrolase / phosphoribosyl-ATP pyrophosphohydrolase: hisIE (L2Y94_15115).
(3) Phosphoribosyl-AMP <=> 5-(5-Phospho-D-ribosylaminoformimino)-1-(5-phosphoribosyl)-imidazole-4-carboxamide. Phosphoribosyl-AMP + H2O <=> 5-(5-Phospho-D-ribosylaminoformimino)-1-(5-phosphoribosyl)-imidazole-4-carboxamide (R04037, EC 3.5.4.19). Catalysed by phosphoribosyl-AMP cyclohydrolase / phosphoribosyl-ATP pyrophosphohydrolase: hisIE.
(4) 5-(5-Phospho-D-ribosylaminoformimino)-1-(5-phosphoribosyl)-imidazole-4-carboxamide <=> N-(5'-Phospho-D-1'-ribulosylformimino)-5-amino-1-(5''-phospho-D-ribosyl)-4-imidazolecarboxamide (R04640, EC 5.3.1.16). Catalysed by phosphoribosylformimino-5-aminoimidazole carboxamide ribotide isomerase: hisA (L2Y94_15125).
(5) N-(5'-Phospho-D-1'-ribulosylformimino)-5-amino-1-(5''-phospho-D-ribosyl)-4-imidazolecarboxamide <=> D-erythro-1-(Imidazol-4-yl)glycerol 3-phosphate. N-(5'-Phospho-D-1'-ribulosylformimino)-5-amino-1-(5''-phospho-D-ribosyl)-4-imidazolecarboxamide + L-Glutamine <=> D-erythro-1-(Imidazol-4-yl)glycerol 3-phosphate + 1-(5'-Phosphoribosyl)-5-amino-4-imidazolecarboxamide + L-Glutamate (R04558, EC 4.3.2.10). Catalysed by imidazole glycerol-phosphate synthase subunit HisF: hisF (L2Y94_15120); imidazole glycerol-phosphate synthase subunit HisH: hisH (L2Y94_15130).
(6) D-erythro-1-(Imidazol-4-yl)glycerol 3-phosphate <=> 3-(Imidazol-4-yl)-2-oxopropyl phosphate. D-erythro-1-(Imidazol-4-yl)glycerol 3-phosphate <=> 3-(Imidazol-4-yl)-2-oxopropyl phosphate + H2O (R03457, EC 4.2.1.19). Catalysed by imidazoleglycerol-phosphate dehydratase / histidinol-phosphatase: hisB (L2Y94_15135).
(7) 3-(Imidazol-4-yl)-2-oxopropyl phosphate <=> L-Histidinol phosphate. L-Histidinol phosphate + 2-Oxoglutarate <=> 3-(Imidazol-4-yl)-2-oxopropyl phosphate + L-Glutamate (R03243, EC 2.6.1.9). Catalysed by histidinol-phosphate aminotransferase: hisC (L2Y94_15010), hisC (L2Y94_15140).
(8) L-Histidinol phosphate <=> L-Histidinol. L-Histidinol phosphate + H2O <=> L-Histidinol + Orthophosphate (R03013, EC 3.1.3.15). Catalysed by imidazoleglycerol-phosphate dehydratase / histidinol-phosphatase: hisB.
(9) L-Histidinol <=> L-Histidinal. L-Histidinol + NAD+ <=> L-Histidinal + NADH + H+ (R03012, EC 1.1.1.23). Catalysed by histidinol dehydrogenase: hisD (L2Y94_15145).
(10) L-Histidinal <=> L-Histidine. L-Histidinal + H2O + NAD+ <=> L-Histidine + NADH + H+ (R01163, EC 1.1.1.23). Catalysed by histidinol dehydrogenase: hisD.

De novo purine biosynthesis, PRPP + glutamine => IMP (module M00048, complete in this genome)
(1) 5-Phospho-alpha-D-ribose 1-diphosphate + L-Glutamine <=> 5-Phosphoribosylamine. 5-Phosphoribosylamine + Diphosphate + L-Glutamate <=> L-Glutamine + 5-Phospho-alpha-D-ribose 1-diphosphate + H2O (R01072, EC 2.4.2.14). Catalysed by amidophosphoribosyltransferase: purF (L2Y94_13825).
(2) 5-Phosphoribosylamine <=> 5'-Phosphoribosylglycinamide. ATP + 5-Phosphoribosylamine + Glycine <=> ADP + Orthophosphate + 5'-Phosphoribosylglycinamide (R04144, EC 6.3.4.13). Catalysed by phosphoribosylamine---glycine ligase: purD (L2Y94_01265).
(3) 5'-Phosphoribosylglycinamide <=> 5'-Phosphoribosyl-N-formylglycinamide. 10-Formyltetrahydrofolate + 5'-Phosphoribosylglycinamide <=> Tetrahydrofolate + 5'-Phosphoribosyl-N-formylglycinamide (R04325, EC 2.1.2.2). Catalysed by phosphoribosylglycinamide formyltransferase 1: purN (L2Y94_04280). Alternatively: Formate + ATP + 5'-Phosphoribosylglycinamide <=> ADP + Orthophosphate + 5'-Phosphoribosyl-N-formylglycinamide (R06974, EC 6.3.1.21). Catalysed by phosphoribosylglycinamide formyltransferase 2: purT (L2Y94_16190).
(4) 5'-Phosphoribosyl-N-formylglycinamide <=> 2-(Formamido)-N1-(5'-phosphoribosyl)acetamidine. ATP + 5'-Phosphoribosyl-N-formylglycinamide + L-Glutamine + H2O <=> ADP + Orthophosphate + 2-(Formamido)-N1-(5'-phosphoribosyl)acetamidine + L-Glutamate (R04463, EC 6.3.5.3). Catalysed by phosphoribosylformylglycinamidine synthase: purL (L2Y94_17095).
(5) 2-(Formamido)-N1-(5'-phosphoribosyl)acetamidine <=> Aminoimidazole ribotide. ATP + 2-(Formamido)-N1-(5'-phosphoribosyl)acetamidine <=> ADP + Orthophosphate + Aminoimidazole ribotide (R04208, EC 6.3.3.1). Catalysed by phosphoribosylformylglycinamidine cyclo-ligase: purM (L2Y94_04285).
(6) Aminoimidazole ribotide <=> 5-Carboxyamino-1-(5-phospho-D-ribosyl)imidazole. Reaction R07404.
(7) 5-Carboxyamino-1-(5-phospho-D-ribosyl)imidazole <=> 1-(5-Phospho-D-ribosyl)-5-amino-4-imidazolecarboxylate (R07405, EC 5.4.99.18). Catalysed by 5-(carboxyamino)imidazole ribonucleotide mutase: purE (L2Y94_15690).
(8) 1-(5-Phospho-D-ribosyl)-5-amino-4-imidazolecarboxylate <=> 1-(5'-Phosphoribosyl)-5-amino-4-(N-succinocarboxamide)-imidazole. Reaction R04591.
(9) 1-(5'-Phosphoribosyl)-5-amino-4-(N-succinocarboxamide)-imidazole <=> 1-(5'-Phosphoribosyl)-5-amino-4-imidazolecarboxamide. 1-(5'-Phosphoribosyl)-5-amino-4-(N-succinocarboxamide)-imidazole <=> Fumarate + 1-(5'-Phosphoribosyl)-5-amino-4-imidazolecarboxamide (R04559, EC 4.3.2.2). Catalysed by adenylosuccinate lyase: purB (L2Y94_08145).
(10) 1-(5'-Phosphoribosyl)-5-amino-4-imidazolecarboxamide <=> 1-(5'-Phosphoribosyl)-5-formamido-4-imidazolecarboxamide. 10-Formyltetrahydrofolate + 1-(5'-Phosphoribosyl)-5-amino-4-imidazolecarboxamide <=> Tetrahydrofolate + 1-(5'-Phosphoribosyl)-5-formamido-4-imidazolecarboxamide (R04560, EC 2.1.2.3). Catalysed by phosphoribosylaminoimidazolecarboxamide formyltransferase / IMP cyclohydrolase: purH (L2Y94_18575).
(11) 1-(5'-Phosphoribosyl)-5-formamido-4-imidazolecarboxamide <=> IMP. IMP + H2O <=> 1-(5'-Phosphoribosyl)-5-formamido-4-imidazolecarboxamide (R01127, EC 3.5.4.10). Catalysed by phosphoribosylaminoimidazolecarboxamide formyltransferase / IMP cyclohydrolase: purH.

Valine/isoleucine biosynthesis, pyruvate => valine / 2-oxobutanoate => isoleucine (module M00019, complete in this genome)
(1) Pyruvate <=> (S)-2-Acetolactate. (S)-2-Acetolactate + CO2 <=> 2 Pyruvate (R00226, EC 2.2.1.6). Catalysed by acetolactate synthase I/II/III large subunit: ilvB (L2Y94_19810); acetolactate synthase I/III small subunit: ilvN (L2Y94_19815).
(2) (S)-2-Acetolactate <=> 3-Hydroxy-3-methyl-2-oxobutanoic acid (R05071, EC 1.1.1.86). Catalysed by ketol-acid reductoisomerase: ilvC (L2Y94_19805).
(3) 3-Hydroxy-3-methyl-2-oxobutanoic acid => (R)-2,3-Dihydroxy-3-methylbutanoate. (R)-2,3-Dihydroxy-3-methylbutanoate + NADP+ <=> 3-Hydroxy-3-methyl-2-oxobutanoic acid + NADPH + H+ (R04440, EC 1.1.1.86). Catalysed by ketol-acid reductoisomerase: ilvC.
- Alternative to steps 2-3: (S)-2-Acetolactate => (R)-2,3-Dihydroxy-3-methylbutanoate. (R)-2,3-Dihydroxy-3-methylbutanoate + NADP+ <=> (S)-2-Acetolactate + NADPH + H+ (R04439, EC 1.1.1.86). Catalysed by ketol-acid reductoisomerase: ilvC.
(4) (R)-2,3-Dihydroxy-3-methylbutanoate <=> 3-Methyl-2-oxobutanoic acid. (R)-2,3-Dihydroxy-3-methylbutanoate <=> 3-Methyl-2-oxobutanoic acid + H2O (R04441, EC 4.2.1.9). Catalysed by dihydroxy-acid dehydratase: ilvD (L2Y94_19800).
(5) 3-Methyl-2-oxobutanoic acid <=> L-Valine. Reaction R01214.
(6) New starting compound: 2-Oxobutanoate <=> (S)-2-Aceto-2-hydroxybutanoate. Pyruvate + 2-Oxobutanoate <=> (S)-2-Aceto-2-hydroxybutanoate + CO2 (R08648, EC 2.2.1.6). Catalysed by acetolactate synthase I/II/III large subunit: ilvB; acetolactate synthase I/III small subunit: ilvN.
(7) (S)-2-Aceto-2-hydroxybutanoate <=> (R)-3-Hydroxy-3-methyl-2-oxopentanoate (R05069, EC 1.1.1.86). Catalysed by ketol-acid reductoisomerase: ilvC.
(8) (R)-3-Hydroxy-3-methyl-2-oxopentanoate => (R)-2,3-Dihydroxy-3-methylpentanoate. (R)-2,3-Dihydroxy-3-methylpentanoate + NADP+ <=> (R)-3-Hydroxy-3-methyl-2-oxopentanoate + NADPH + H+ (R05068, EC 1.1.1.86). Catalysed by ketol-acid reductoisomerase: ilvC.
(9) (R)-2,3-Dihydroxy-3-methylpentanoate <=> (S)-3-Methyl-2-oxopentanoic acid. (R)-2,3-Dihydroxy-3-methylpentanoate <=> (S)-3-Methyl-2-oxopentanoic acid + H2O (R05070, EC 4.2.1.9). Catalysed by dihydroxy-acid dehydratase: ilvD.
(10) (S)-3-Methyl-2-oxopentanoic acid <=> L-Isoleucine. Reaction R02199.

Heme biosynthesis, plants and bacteria, glutamate => heme (module M00121, complete in this genome)
(1) L-Glutamate <=> L-Glutamyl-tRNA(Glu). tRNA(Glu) + L-Glutamate + ATP <=> L-Glutamyl-tRNA(Glu) + Diphosphate + AMP (R05578, EC 6.1.1.17). Catalysed by glutamyl-tRNA synthetase: gltX (L2Y94_08205).
(2) L-Glutamyl-tRNA(Glu) <=> (S)-4-Amino-5-oxopentanoate. L-Glutamyl-tRNA(Glu) + NADPH + H+ <=> (S)-4-Amino-5-oxopentanoate + tRNA(Glu) + NADP+ (R04109, EC 1.2.1.70). Catalysed by glutamyl-tRNA reductase: hemA (L2Y94_17005).
(3) (S)-4-Amino-5-oxopentanoate <=> 5-Aminolevulinate. 5-Aminolevulinate <=> (S)-4-Amino-5-oxopentanoate (R02272, EC 5.4.3.8). Catalysed by glutamate-1-semialdehyde 2,1-aminomutase: hemL (L2Y94_02930).
(4) 5-Aminolevulinate <=> Porphobilinogen. 2 5-Aminolevulinate <=> Porphobilinogen + 2 H2O (R00036, EC 4.2.1.24). Catalysed by porphobilinogen synthase: hemB (L2Y94_01735).
(5) Porphobilinogen <=> Hydroxymethylbilane. 4 Porphobilinogen + H2O <=> Hydroxymethylbilane + 4 Ammonia (R00084, EC 2.5.1.61). Catalysed by hydroxymethylbilane synthase: hemC (L2Y94_20855).
(6) Hydroxymethylbilane <=> Uroporphyrinogen III. Hydroxymethylbilane <=> Uroporphyrinogen III + H2O (R03165, EC 4.2.1.75). Catalysed by uroporphyrinogen-III synthase: L2Y94_18650.
(7) Uroporphyrinogen III <=> Coproporphyrinogen III. Uroporphyrinogen III <=> Coproporphyrinogen III + 4 CO2 (R03197, EC 4.1.1.37). Catalysed by uroporphyrinogen decarboxylase: hemE (L2Y94_16165).
(8) Coproporphyrinogen III <=> Protoporphyrinogen IX. Coproporphyrinogen III + Oxygen <=> Protoporphyrinogen IX + 2 CO2 + 2 H2O (R03220, EC 1.3.3.3). Catalysed by coproporphyrinogen III oxidase: hemF (L2Y94_01450).
(9) Protoporphyrinogen IX <=> Protoporphyrin. Reaction R03222 or R09489 or R12605.
(10) Protoporphyrin <=> Heme. Protoporphyrin + Fe2+ <=> Heme + 2 H+ (R00310, EC 4.98.1.1). Catalysed by protoporphyrin/coproporphyrin ferrochelatase: hemH (L2Y94_02310).

Cobalamin biosynthesis, cobyrinate a,c-diamide => cobalamin (module M00122, complete in this genome)
(1) Cob(II)yrinate a,c diamide <=> Adenosyl cobyrinate a,c diamide. 2 ATP + 2 Cob(II)yrinate a,c diamide + [Reduced NADPH---hemoprotein reductase] <=> 2 Triphosphate + 2 Adenosyl cobyrinate a,c diamide + [Oxidized NADPH---hemoprotein reductase] (R12184, EC 2.5.1.17). Catalysed by cob(I)alamin adenosyltransferase: cobO (L2Y94_01910).
(2) Adenosyl cobyrinate a,c diamide <=> Adenosyl cobyrinate hexaamide. Reaction R05225.
(3) Adenosyl cobyrinate hexaamide <=> Adenosyl cobinamide. ATP + Adenosyl cobyrinate hexaamide + (R)-1-Aminopropan-2-ol <=> ADP + Orthophosphate + Adenosyl cobinamide (R07302, EC 6.3.1.10). Catalysed by cobalamin biosynthesis protein CobC: cobD (L2Y94_01925); adenosylcobinamide-phosphate synthase: cbiB (L2Y94_01920).
(4) Adenosyl cobinamide <=> Adenosyl cobinamide phosphate. Adenosyl cobinamide + ATP <=> Adenosyl cobinamide phosphate + ADP (R05221, EC 2.7.1.156). Catalysed by adenosylcobinamide kinase / adenosylcobinamide-phosphate guanylyltransferase: cobU (L2Y94_01935). Alternatively: Adenosyl cobinamide + GTP <=> Adenosyl cobinamide phosphate + GDP (R06558, EC 2.7.1.156). Catalysed by adenosylcobinamide kinase / adenosylcobinamide-phosphate guanylyltransferase: cobU.
- Alternative to steps 3-4: Adenosyl cobyrinate hexaamide <=> Adenosyl cobinamide phosphate. Adenosyl cobyrinate hexaamide + D-1-Aminopropan-2-ol O-phosphate + ATP <=> Adenosyl cobinamide phosphate + ADP + Orthophosphate (R06529, EC 6.3.1.10). Catalysed by cobalamin biosynthesis protein CobC: cobD; adenosylcobinamide-phosphate synthase: cbiB.
(5) Adenosyl cobinamide phosphate <=> Adenosine-GDP-cobinamide. Adenosyl cobinamide phosphate + GTP <=> Adenosine-GDP-cobinamide + Diphosphate (R05222, EC 2.7.7.62). Catalysed by adenosylcobinamide kinase / adenosylcobinamide-phosphate guanylyltransferase: cobU.
(6) New starting compound: Dimethylbenzimidazole <=> N1-(5-Phospho-alpha-D-ribosyl)-5,6-dimethylbenzimidazole. Nicotinate D-ribonucleotide + Dimethylbenzimidazole <=> Nicotinate + N1-(5-Phospho-alpha-D-ribosyl)-5,6-dimethylbenzimidazole + H+ (R04148, EC 2.4.2.21). Catalysed by nicotinate-nucleotide--dimethylbenzimidazole phosphoribosyltransferase: cobT (L2Y94_01940).
(7) N1-(5-Phospho-alpha-D-ribosyl)-5,6-dimethylbenzimidazole <=> alpha-Ribazole. N1-(5-Phospho-alpha-D-ribosyl)-5,6-dimethylbenzimidazole + H2O <=> alpha-Ribazole + Orthophosphate (R04594, EC 3.1.3.73). Catalysed by alpha-ribazole phosphatase: L2Y94_01945.
(8) Adenosine-GDP-cobinamide + alpha-Ribazole <=> Cobamide coenzyme. Cobamide coenzyme + GMP <=> Adenosine-GDP-cobinamide + alpha-Ribazole (R05223, EC 2.7.8.26). Catalysed by adenosylcobinamide-GDP ribazoletransferase: L2Y94_01950.

Lysine biosynthesis, succinyl-DAP pathway, aspartate => lysine (module M00016, complete in this genome)
(1) L-Aspartate <=> 4-Phospho-L-aspartate. Reaction R00480.
(2) 4-Phospho-L-aspartate <=> L-Aspartate 4-semialdehyde. Reaction R02291.
(3) L-Aspartate 4-semialdehyde <=> (2S,4S)-4-Hydroxy-2,3,4,5-tetrahydrodipicolinate. L-Aspartate 4-semialdehyde + Pyruvate <=> (2S,4S)-4-Hydroxy-2,3,4,5-tetrahydrodipicolinate + H2O (R10147, EC 4.3.3.7). Catalysed by 4-hydroxy-tetrahydrodipicolinate synthase: dapA (L2Y94_13725).
